1354.41 (emmamglass/Bacterial_Pathogens_GENRE_Database): Pyruvate metabolism
Organism: Enterococcus hirae
11 reactions and 19 genes.
The model file names no subsystems; reactions are grouped by the subsystem or pathway that their identifiers have in BiGG, VMH, KEGG or MetaCyc, so a group may be only a fragment of its pathway.
Gene identifiers with a prefix, such as lor:AYI71_00765, appear to be sequence matches in KEGG and can belong to other species.

reaction | equation | compartment | EC | gene rule | PMID
(R)-S-Lactoylglutathione methylglyoxal-lyase (isomerizing) | (R)-S-Lactoylglutathione ⇌ 2-Oxopropanal + GSH | cytosol | 4.4.1.5 | lor:AYI71_00765 or ehr:EHR_13700 or edu:LIU_09130 or bfd:NCTC4823_00626 or ehr:EHR_06240 or ehr:EHR_08280 | -
Glyoxalase Ii | H2O + (R)-S-Lactoylglutathione ⇌ D-Lactate + GSH + H+ | cytosol | 3.1.2.6 | ehr:EHR_12690 or myg:ASO20_01050 or cbn:CbC4_1067 or erm:EYR00_07515 or phx:KGNDJEFE_00345 | -
(R)-Lactate Hydro-Lyase | H2O + 2-Oxopropanal → H+ + D-Lactate | cytosol | 4.2.1.130 | amyc:CU254_23335 | -
D-Lactaldehyde Dehydrogenase | D-Lactaldehyde + NAD ⇌ NADH + H+ + 2-Oxopropanal | cytosol | 1.1.1.21, 1.1.1.78, 1.1.1.79 | ebv:F0358_10425 | -
'malic' enzyme | L-Malate + NAD ⇌ NADH + CO2 + Pyruvate | cytosol | 1.1.1.38, 1.1.1.39 | cac:CA_C1589 | -
Pyruvate:oxygen 2-oxidoreductase (phosphorylating) | O2 + Phosphate + Pyruvate + H+ → Acetylphosphate + CO2 + H2O2 | cytosol | 1.2.3.3 | ehr:EHR_04795 | -
Acylphosphatase | H2O + Acetylphosphate → Phosphate + Acetate + H+ | cytosol | 3.6.1.7 | ehr:EHR_08955 | -
ATP:acetate adenylyltransferase | ATP + Acetate → Acetyl adenylate + PPi | cytosol | 6.2.1.1 | llm:llmg_0627 | -
Acetyl Adenylate:Coa Acetyltransferase | CoA + Acetyl adenylate ⇌ AMP + Acetyl-CoA + H+ | cytosol | 6.2.1.1 | llm:llmg_0627 | -
Pyruvate Formate Lyase | CoA + Pyruvate ⇌ Acetyl-CoA + Formate | cytosol | 2.3.1.54 | ehr:EHR_13315 | -
NTP:pyruvate O2-phosphotransferase | NTP + Pyruvate ⇌ NDP + Phosphoenolpyruvate + H+ | cytosol | 2.7.1.40 | edu:LIU_05950 | -

Genes: lor:AYI71_00765, ehr:EHR_13700, edu:LIU_09130, bfd:NCTC4823_00626, ehr:EHR_06240, ehr:EHR_08280, llm:llmg_0627, ehr:EHR_12690, myg:ASO20_01050, cbn:CbC4_1067, erm:EYR00_07515, phx:KGNDJEFE_00345, cac:CA_C1589, ehr:EHR_04795, amyc:CU254_23335, ehr:EHR_08955, ehr:EHR_13315, ebv:F0358_10425, edu:LIU_05950